Transport, extracellular in an organism or community that the file does not name
Subsystem of E. coli iJR904 (bioasp/meneco-pp), a genome-scale metabolic model of an organism or community that the file does not name. It holds 52 reactions.
The model file names no subsystems; reactions are grouped by the subsystem or pathway that their identifiers have in BiGG, VMH, KEGG or MetaCyc, so a group may be only a fragment of its pathway.

1. Acetaldehyde reversible transport (ACALDt)
   Acetaldehyde [extraorganism] ⇌ Acetaldehyde [cytosol]

2. N-acetyl-D-mannosamine transport via PTS (ACMANApts)
   N-Acetyl-D-mannosamine [extraorganism] + Phosphoenolpyruvate [cytosol] → Pyruvate [cytosol] + N-Acetyl-D-mannosamine 6-phosphate [cytosol]

3. PYRt2r
   H+ [extraorganism] + Pyruvate [extraorganism] ⇌ Pyruvate [cytosol] + H+ [cytosol]

4. N-acetylneuraminate proton symport (ACNAMt2)
   N-Acetylneuraminate [extraorganism] + H+ [extraorganism] → H+ [cytosol] + N-Acetylneuraminate [cytosol]

5. ADEt2r
   Adenine [extraorganism] + H+ [extraorganism] ⇌ H+ [cytosol] + Adenine [cytosol]

6. 2 oxoglutarate reversible transport via symport (AKGt2r)
   2-Oxoglutarate [extraorganism] + H+ [extraorganism] ⇌ H+ [cytosol] + 2-Oxoglutarate [cytosol]

7. ASPt2
   asp-L [extraorganism] + H+ [extraorganism] → H+ [cytosol] + asp-L [cytosol]

8. Aspartate transport via proton symport (2 H) (ASPt2_2)
   asp-L [extraorganism] + 2 H+ [extraorganism] → 2 H+ [cytosol] + asp-L [cytosol]

9. L-asparate transport via proton symport (3 H) (ASPt2_3)
   asp-L [extraorganism] + 3 H+ [extraorganism] → 3 H+ [cytosol] + asp-L [cytosol]

10. Lysine/Cadaverine antiporter (CADVt)
   1,5-Diaminopentane [cytosol] + H+ [extraorganism] + lys-L [extraorganism] → H+ [cytosol] + 1,5-Diaminopentane [extraorganism] + lys-L [cytosol]

11. L lysine reversible transport via proton symport (LYSt2r)
   H+ [extraorganism] + lys-L [extraorganism] ⇌ H+ [cytosol] + lys-L [cytosol]

12. CO2 transporter via diffusion (CO2t)
   CO2 [extraorganism] ⇌ CO2 [cytosol]

13. Carnitine/butyrobetaine antiporter (CRNt7)
   L-Carnitine [extraorganism] + Gamma-butyrobetaine [cytosol] → Gamma-butyrobetaine [extraorganism] + L-Carnitine [cytosol]

14. CYTDt2r
   Cytidine [extraorganism] + H+ [extraorganism] ⇌ H+ [cytosol] + Cytidine [cytosol]

15. Deoxyadenosine transport in via proton symport (DADNt2)
   dad-2 [extraorganism] + H+ [extraorganism] → H+ [cytosol] + dad-2 [cytosol]

16. M-diaminopimelic acid ABC transport (DAPabc)
   Meso-2,6-Diaminoheptanedioate [extraorganism] + ATP C10H12N5O13P3 [cytosol] + H2O [cytosol] → ADP C10H12N5O10P2 [cytosol] + H+ [cytosol] + Phosphate [cytosol] + Meso-2,6-Diaminoheptanedioate [cytosol]

17. Deoxyguanosine transport in via proton symport (DGSNt2)
   Deoxyguanosine [extraorganism] + H+ [extraorganism] → H+ [cytosol] + Deoxyguanosine [cytosol]

18. D lactate transport via proton symport (D_LACt2)
   H+ [extraorganism] + lac-D [extraorganism] ⇌ H+ [cytosol] + lac-D [cytosol]

19. Formate transport via diffusion (FORt)
   Formate [extraorganism] ⇌ Formate [cytosol]

20. Fructose transport via PEP:Pyr PTS (f6p generating) (FRUpts2)
   D-Fructose [extraorganism] + Phosphoenolpyruvate [cytosol] → Pyruvate [cytosol] + D-Fructose 6-phosphate [cytosol]

21. Fucose 1-phosphate transport via phosphate antiport (FUCPt6_2)
   fuc1p-L [extraorganism] + 2 Phosphate [cytosol] → 2 Phosphate [extraorganism] + fuc1p-L [cytosol]

22. L-fucose transport via proton symport (FUCt)
   fuc-L [extraorganism] + H+ [extraorganism] ⇌ H+ [cytosol] + fuc-L [cytosol]

23. Fumarate transport via proton symport (2 H) (FUMt2_2)
   Fumarate [extraorganism] + 2 H+ [extraorganism] → 2 H+ [cytosol] + Fumarate [cytosol]

24. D-glucose transport in via proton symport (GLCt2)
   glc-D [extraorganism] + H+ [extraorganism] → H+ [cytosol] + glc-D [cytosol]

25. Glycine reversible transport via proton symport (GLYt2r)
   Glycine [extraorganism] + H+ [extraorganism] ⇌ H+ [cytosol] + Glycine [cytosol]

26. Guanosine transport in via proton symport (GSNt2)
   Guanosine [extraorganism] + H+ [extraorganism] → H+ [cytosol] + Guanosine [cytosol]

27. H2O transport via diffusion (H2Ot)
   H2O [extraorganism] ⇌ H2O [cytosol]

28. Hypoxanthine transport (HYXNt)
   Hypoxanthine [extraorganism] ⇌ Hypoxanthine [cytosol]

29. Indole transport via proton symport, reversible (INDOLEt2r)
   H+ [extraorganism] + Indole [extraorganism] ⇌ Indole [cytosol] + H+ [cytosol]

30. Potassium reversible transport  via proton symport (Kt2r)
   H+ [extraorganism] + Potassium [extraorganism] ⇌ H+ [cytosol] + Potassium [cytosol]

31. L lactate reversible transport via proton symport (L_LACt2r)
   H+ [extraorganism] + lac-L [extraorganism] ⇌ H+ [cytosol] + lac-L [cytosol]

32. Maltopentaose transport via ABC system (MALTPTabc)
   ATP C10H12N5O13P3 [cytosol] + H2O [cytosol] + Maltopentaose [extraorganism] → ADP C10H12N5O10P2 [cytosol] + H+ [cytosol] + Phosphate [cytosol] + Maltopentaose [cytosol]

33. Maltotetraose transport via ABC system (MALTTTRabc), EC 3.6.3
   ATP C10H12N5O13P3 [cytosol] + H2O [cytosol] + Maltotetraose [extraorganism] → ADP C10H12N5O10P2 [cytosol] + H+ [cytosol] + Maltotetraose [cytosol] + Phosphate [cytosol]

34. Malate transport via proton symport (3 H) (MALt2_3)
   3 H+ [extraorganism] + mal-L [extraorganism] → 3 H+ [cytosol] + mal-L [cytosol]

35. Mannose-6-phosphate transport via phosphate antiport (MAN6Pt6_2)
   D-Mannose 6-phosphate [extraorganism] + 2 Phosphate [cytosol] → 2 Phosphate [extraorganism] + D-Mannose 6-phosphate [cytosol]

36. Melibiose transport in via symport (MELIBt2)
   H+ [extraorganism] + Melibiose C12H22O11 [extraorganism] → H+ [cytosol] + Melibiose C12H22O11 [cytosol]

37. NACUP
   Nicotinate [extraorganism] → Nicotinate [cytosol]

38. Sodium proton antiporter (H:NA is 1.5) (NAt3_15)
   3 H+ [extraorganism] + 2 Sodium [cytosol] → 3 H+ [cytosol] + 2 Sodium [extraorganism]

39. NMN permease (NMNP)
   NMN C11H14N2O8P [extraorganism] → NMN C11H14N2O8P [cytosol]

40. Pantothenate sodium symporter (PNTOt4)
   Sodium [extraorganism] + (R)-Pantothenate [extraorganism] → Sodium [cytosol] + (R)-Pantothenate [cytosol]

41. Na+/Proline-L symporter (PROt4)
   Sodium [extraorganism] + pro-L [extraorganism] → pro-L [cytosol] + Sodium [cytosol]

42. Putrescine/ornithine antiporter (PTRCORNt7)
   Ornithine [cytosol] + Putrescine [extraorganism] ⇌ Putrescine [cytosol] + Ornithine [extraorganism]

43. THMDt2r
   H+ [extraorganism] + Thymidine C10H14N2O5 [extraorganism] ⇌ Thymidine C10H14N2O5 [cytosol] + H+ [cytosol]

44. L-threonine  via sodium symport (THRt4)
   Sodium [extraorganism] + thr-L [extraorganism] → thr-L [cytosol] + Sodium [cytosol]

45. Urea transport via facilitate diffusion (UREAt)
   Urea CH4N2O [extraorganism] ⇌ Urea CH4N2O [cytosol]

46. Uridine transport in via proton symport (URIt2)
   H+ [extraorganism] + Uridine [extraorganism] → H+ [cytosol] + Uridine [cytosol]

47. URIt2r
   H+ [extraorganism] + Uridine [extraorganism] ⇌ H+ [cytosol] + Uridine [cytosol]

48. Xanthine reversible transport (XANt)
   Xanthine [extraorganism] ⇌ Xanthine [cytosol]

49. XTSNt2r
   H+ [extraorganism] + Xanthosine [extraorganism] ⇌ H+ [cytosol] + Xanthosine [cytosol]

50. Citrate transport via succinate antiport (CITt7)
   Citrate [extraorganism] + Succinate [cytosol] → Succinate [extraorganism] + Citrate [cytosol]

51. Succinate transport via proton symport (2 H) (SUCCt2_2)
   2 H+ [extraorganism] + Succinate [extraorganism] → Succinate [cytosol] + 2 H+ [cytosol]

52. Succintate transport via proton symport (3 H) (SUCCt2_3)
   3 H+ [extraorganism] + Succinate [extraorganism] → Succinate [cytosol] + 3 H+ [cytosol]